Pathway: Microbial metabolism in diverse environments - Propionibacterium australiense (part 1 of 2)
KEGG pathway paus01120
Organism: Propionibacterium australiense (Prokaryotes > Bacteria > Actinomycetota > Propionibacterium)
Projected from a reference pathway through KEGG orthologs, so not all of it need apply to this organism.
Class: Pathway map

[Pentose phosphate pathway, oxidative phase, glucose-6P => ribulose-5P (module M00006, complete in this genome)]
1) beta-D-Glucose 6-phosphate <=> D-Glucono-1,5-lactone 6-phosphate. beta-D-Glucose 6-phosphate + NADP+ <=> D-Glucono-1,5-lactone 6-phosphate + NADPH + H+ (R02736, EC 1.1.1.363, 1.1.1.49). Catalysed by glucose-6-phosphate 1-dehydrogenase: zwf (NCTC13651_01812). Alternatively: beta-D-Glucose 6-phosphate + NAD+ <=> D-Glucono-1,5-lactone 6-phosphate + NADH + H+ (R10907, EC 1.1.1.363). Catalysed by glucose-6-phosphate 1-dehydrogenase: zwf.
2) D-Glucono-1,5-lactone 6-phosphate <=> 6-Phospho-D-gluconate. D-Glucono-1,5-lactone 6-phosphate + H2O <=> 6-Phospho-D-gluconate (R02035, EC 3.1.1.31). Catalysed by 6-phosphogluconolactonase: pgl_2 (NCTC13651_01814); 6-phosphogluconolactonase: pgl_1 (NCTC13651_00321).
3) 6-Phospho-D-gluconate <=> D-Ribulose 5-phosphate. 6-Phospho-D-gluconate + NADP+ <=> D-Ribulose 5-phosphate + CO2 + NADPH + H+ (R01528, EC 1.1.1.44). Catalysed by 6-phosphogluconate dehydrogenase: yqjI_1 (NCTC13651_01578). Alternatively: 6-Phospho-D-gluconate + NAD+ <=> D-Ribulose 5-phosphate + CO2 + NADH + H+ (R10221, EC 1.1.1.343). Catalysed by 6-phosphogluconate dehydrogenase: yqjI_1.

[Formaldehyde assimilation, ribulose monophosphate pathway (module M00345, complete in this genome)]
1) D-Ribulose 5-phosphate + Formaldehyde <=> D-arabino-Hex-3-ulose 6-phosphate (R05338, EC 4.1.2.43). Catalysed by 3-hexulose-6-phosphate synthase: hxlA (NCTC13651_01296).
2) D-arabino-Hex-3-ulose 6-phosphate <=> D-Fructose 6-phosphate (R05339, EC 5.3.1.27). Catalysed by 6-phospho-3-hexuloisomerase: hxlB (NCTC13651_01297).
3) D-Fructose 6-phosphate <=> D-Fructose 1,6-bisphosphate. ATP + D-Fructose 6-phosphate <=> ADP + D-Fructose 1,6-bisphosphate (R00756, EC 2.7.1.11). Catalysed by 6-phosphofructokinase 1: pfkA_1 (NCTC13651_00162); 6-phosphofructokinase 2: lacC_1 (NCTC13651_02528); ATP-dependent phosphofructokinase / diphosphate-dependent phosphofructokinase: pfkA_2 (NCTC13651_01558).
4) D-Fructose 1,6-bisphosphate <=> D-Glyceraldehyde 3-phosphate. D-Fructose 1,6-bisphosphate <=> Glycerone phosphate + D-Glyceraldehyde 3-phosphate (R01068, EC 4.1.2.13). Catalysed by fructose-bisphosphate aldolase, class I: fda (NCTC13651_00120); fructose-bisphosphate aldolase, class II: fba_1 (NCTC13651_02390), fba_2 (NCTC13651_02472), fba_3 (NCTC13651_02621).

[Pentose phosphate pathway, non-oxidative phase, fructose-6P => ribose-5P (module M00007, complete in this genome)]
1) D-Fructose 6-phosphate + D-Glyceraldehyde 3-phosphate <=> D-Erythrose 4-phosphate + D-Xylulose 5-phosphate. Reaction R01067. No gene is listed for this step.
2) D-Erythrose 4-phosphate + D-Fructose 6-phosphate <=> Sedoheptulose 7-phosphate + D-Glyceraldehyde 3-phosphate. Sedoheptulose 7-phosphate + D-Glyceraldehyde 3-phosphate <=> D-Erythrose 4-phosphate + D-Fructose 6-phosphate (R08575, EC 2.2.1.2). Catalysed by transaldolase: tal (NCTC13651_01393).
3) Sedoheptulose 7-phosphate + D-Glyceraldehyde 3-phosphate <=> D-Ribose 5-phosphate + D-Xylulose 5-phosphate. Reaction R01641. No gene is listed for this step.
4) D-Xylulose 5-phosphate <=> D-Ribulose 5-phosphate. D-Ribulose 5-phosphate <=> D-Xylulose 5-phosphate (R01529, EC 5.1.3.1). Catalysed by ribulose-phosphate 3-epimerase: rpe (NCTC13651_01292).
5) D-Ribulose 5-phosphate <=> D-Ribose 5-phosphate. D-Ribose 5-phosphate <=> D-Ribulose 5-phosphate (R01056, EC 5.3.1.6). Catalysed by ribose 5-phosphate isomerase B: rpiB_1 (NCTC13651_00057), rpiB_2 (NCTC13651_02084).

[Dissimilatory nitrate reduction, nitrate => ammonia (module M00530, complete in this genome)]
1) Nitrate <=> Nitrite. Nitrite + Acceptor + H2O <=> Nitrate + Reduced acceptor (R00798, EC 1.7.99.-). Catalysed by nitrate reductase / nitrite oxidoreductase, alpha subunit: narG (NCTC13651_00210); nitrate reductase / nitrite oxidoreductase, beta subunit: narY (NCTC13651_00209); nitrate reductase gamma subunit: narX_1 (NCTC13651_00207). Alternatively: Nitrate + Hydroquinone <=> Nitrite + Quinone + H2O (R09497, EC 1.7.5.1). Catalysed by nitrate reductase / nitrite oxidoreductase, alpha subunit: narG; nitrate reductase / nitrite oxidoreductase, beta subunit: narY; nitrate reductase gamma subunit: narX_1.
2) Nitrite <=> Ammonia. Ammonia + 2 H2O + 6 Ferricytochrome c <=> Nitrite + 6 Ferrocytochrome c + 6 H+ (R05712, EC 1.7.2.2). Catalysed by nitrite reductase (cytochrome c-552): nrfA (NCTC13651_01013); cytochrome c nitrite reductase small subunit: nrfH (NCTC13651_01014).

[Phosphate acetyltransferase-acetate kinase pathway, acetyl-CoA => acetate (module M00579, complete in this genome)]
1) Acetyl-CoA <=> Acetyl phosphate. Acetyl-CoA + Orthophosphate <=> CoA + Acetyl phosphate (R00230, EC 2.3.1.8). Catalysed by phosphate acetyltransferase: pta (NCTC13651_00087).
2) Acetyl phosphate <=> Acetate. ATP + Acetate <=> ADP + Acetyl phosphate (R00315, EC 2.7.2.1). Catalysed by acetate kinase: ackA (NCTC13651_00088).

[Pentose phosphate pathway (Pentose phosphate cycle) (module M00004, partly present)]
1) beta-D-Glucose 6-phosphate <=> D-Glucono-1,5-lactone 6-phosphate. Reaction R02736 (zwf), as in step 1 of module M00006. Alternatively: Reaction R10907 (zwf), as in step 1 of module M00006.
2) D-Glucono-1,5-lactone 6-phosphate <=> 6-Phospho-D-gluconate. Reaction R02035 (pgl_2, pgl_1), as in step 2 of module M00006.
3) 6-Phospho-D-gluconate <=> D-Ribulose 5-phosphate. Reaction R01528 (yqjI_1), as in step 3 of module M00006. Alternatively: Reaction R10221 (yqjI_1), as in step 3 of module M00006.
4) D-Ribulose 5-phosphate <=> D-Xylulose 5-phosphate. Reaction R01529 (rpe), as in step 4 of module M00007.
5) From the product of step 3: D-Ribulose 5-phosphate <=> D-Ribose 5-phosphate. Reaction R01056 (rpiB_1, rpiB_2), as in step 5 of module M00007.
6) D-Ribose 5-phosphate + D-Xylulose 5-phosphate <=> Sedoheptulose 7-phosphate + D-Glyceraldehyde 3-phosphate. Reaction R01641. No gene is listed for this step.
7) Sedoheptulose 7-phosphate + D-Glyceraldehyde 3-phosphate <=> D-Erythrose 4-phosphate + D-Fructose 6-phosphate. Reaction R08575 (tal), as in step 2 of module M00007.
8) D-Erythrose 4-phosphate + D-Xylulose 5-phosphate <=> D-Fructose 6-phosphate + D-Glyceraldehyde 3-phosphate. Reaction R01067. No gene is listed for this step.
9) D-Fructose 6-phosphate <=> alpha-D-Glucose 6-phosphate. alpha-D-Glucose 6-phosphate <=> D-Fructose 6-phosphate (R13199, EC 5.3.1.9). Catalysed by glucose-6-phosphate isomerase: pgi (NCTC13651_00382).
10) alpha-D-Glucose 6-phosphate <=> beta-D-Glucose 6-phosphate (R02739, EC 5.3.1.9). Catalysed by glucose-6-phosphate isomerase: pgi.

[Reductive citrate cycle (Arnon-Buchanan cycle) (module M00173, partly present)]
1) Acetyl-CoA <=> Pyruvate. 2 Reduced ferredoxin + Acetyl-CoA + CO2 + 2 H+ <=> 2 Oxidized ferredoxin + Pyruvate + CoA (R01196, EC 1.2.7.1, 1.2.7.11). Catalysed by 2-oxoglutarate/2-oxoacid ferredoxin oxidoreductase subunit alpha: NCTC13651_01971; 2-oxoglutarate/2-oxoacid ferredoxin oxidoreductase subunit beta: NCTC13651_01972; pyruvate-ferredoxin/flavodoxin oxidoreductase: porA (NCTC13651_00003). Alternatively: Pyruvate + CoA + Oxidized flavodoxin <=> Acetyl-CoA + CO2 + Reduced flavodoxin (R10866, EC 1.2.8.1). Catalysed by pyruvate-ferredoxin/flavodoxin oxidoreductase: porA.
2) Pyruvate <=> Phosphoenolpyruvate. ATP + Pyruvate + Orthophosphate <=> AMP + Phosphoenolpyruvate + Diphosphate (R00206, EC 2.7.9.1). Catalysed by pyruvate, orthophosphate dikinase: ppdK (NCTC13651_02564).
3) Phosphoenolpyruvate <=> Oxaloacetate. Reaction R00345. No gene is listed for this step.
4) Oxaloacetate <=> (S)-Malate. (S)-Malate + NAD+ <=> Oxaloacetate + NADH + H+ (R00342, EC 1.1.1.37). Catalysed by malate dehydrogenase: mdh_2 (NCTC13651_01724).
5) (S)-Malate <=> Fumarate. (S)-Malate <=> Fumarate + H2O (R01082, EC 4.2.1.2). Catalysed by fumarate hydratase, class II: fumC-1 (NCTC13651_00660).
6) Fumarate <=> Succinate. Quinone + Succinate <=> Hydroquinone + Fumarate (R02164, EC 1.3.5.1). Catalysed by succinate dehydrogenase flavoprotein subunit: frdA (NCTC13651_01451); succinate dehydrogenase iron-sulfur subunit: frdB (NCTC13651_01450); succinate dehydrogenase cytochrome b subunit: NCTC13651_01452.
7) Succinate <=> Succinyl-CoA. Reaction R00405. No gene is listed for this step.
8) Succinyl-CoA <=> 2-Oxoglutarate. 2 Reduced ferredoxin + Succinyl-CoA + CO2 + 2 H+ <=> 2 Oxidized ferredoxin + 2-Oxoglutarate + CoA (R01197, EC 1.2.7.11, 1.2.7.3). Catalysed by 2-oxoglutarate/2-oxoacid ferredoxin oxidoreductase subunit alpha: NCTC13651_01971; 2-oxoglutarate/2-oxoacid ferredoxin oxidoreductase subunit beta: NCTC13651_01972.
9) 2-Oxoglutarate <=> Isocitrate. Reaction R00267. No gene is listed for this step.
10) Isocitrate <=> cis-Aconitate. Isocitrate <=> cis-Aconitate + H2O (R01900, EC 4.2.1.3). Catalysed by aconitate hydratase A / 2-methylisocitrate dehydratase: acnA (NCTC13651_01002).
11) cis-Aconitate <=> Citrate. Citrate <=> cis-Aconitate + H2O (R01325, EC 4.2.1.3). Catalysed by aconitate hydratase A / 2-methylisocitrate dehydratase: acnA.
12) Citrate <=> (3S)-Citryl-CoA. Reaction R01322. No gene is listed for this step.
13) (3S)-Citryl-CoA <=> Oxaloacetate + Acetyl-CoA. Reaction R00354. No gene is listed for this step.

[Reductive pentose phosphate cycle (Calvin cycle) (module M00165, partly present)]
1) CO2 + D-Ribulose 1,5-bisphosphate <=> 3-Phospho-D-glycerate. Reaction R00024. No gene is listed for this step.
2) 3-Phospho-D-glycerate <=> 3-Phospho-D-glyceroyl phosphate. ATP + 3-Phospho-D-glycerate <=> ADP + 3-Phospho-D-glyceroyl phosphate (R01512, EC 2.7.2.3). Catalysed by phosphoglycerate kinase: pgk (NCTC13651_01818).
3) 3-Phospho-D-glyceroyl phosphate <=> D-Glyceraldehyde 3-phosphate. D-Glyceraldehyde 3-phosphate + Orthophosphate + NAD+ <=> 3-Phospho-D-glyceroyl phosphate + NADH + H+ (R01061, EC 1.2.1.12). Catalysed by glyceraldehyde 3-phosphate dehydrogenase (phosphorylating): gap (NCTC13651_01819).
4) D-Glyceraldehyde 3-phosphate <=> Glycerone phosphate (R01015, EC 5.3.1.1). Catalysed by triosephosphate isomerase (TIM): tpiA (NCTC13651_01817), NCTC13651_02389.
5) D-Glyceraldehyde 3-phosphate + Glycerone phosphate <=> D-Fructose 1,6-bisphosphate. Reaction R01068 (fda, fba_1, fba_2, fba_3), as in step 4 of module M00345.
6) D-Fructose 1,6-bisphosphate <=> D-Fructose 6-phosphate. Reaction R00762. No gene is listed for this step.
7) D-Fructose 6-phosphate + D-Glyceraldehyde 3-phosphate <=> D-Erythrose 4-phosphate + D-Xylulose 5-phosphate. Reaction R01067. No gene is listed for this step.
8) D-Erythrose 4-phosphate + Glycerone phosphate <=> Sedoheptulose 1,7-bisphosphate. Sedoheptulose 1,7-bisphosphate <=> Glycerone phosphate + D-Erythrose 4-phosphate (R01829, EC 4.1.2.13). Catalysed by fructose-bisphosphate aldolase, class I: fda; fructose-bisphosphate aldolase, class II: fba_1, fba_2, fba_3.
9) From the product of step 7: D-Erythrose 4-phosphate + D-Fructose 6-phosphate <=> Sedoheptulose 7-phosphate + D-Glyceraldehyde 3-phosphate. Reaction R08575 (tal), as in step 2 of module M00007.
10) From the product of step 8: Sedoheptulose 1,7-bisphosphate <=> Sedoheptulose 7-phosphate. Reaction R01845. No gene is listed for this step.
11) Sedoheptulose 7-phosphate + D-Glyceraldehyde 3-phosphate <=> D-Ribose 5-phosphate + D-Xylulose 5-phosphate. Reaction R01641. No gene is listed for this step.
12) D-Ribose 5-phosphate <=> D-Ribulose 5-phosphate. Reaction R01056 (rpiB_1, rpiB_2), as in step 5 of module M00007.
13) From the product of step 11: D-Xylulose 5-phosphate <=> D-Ribulose 5-phosphate. Reaction R01529 (rpe), as in step 4 of module M00007.
14) D-Ribulose 5-phosphate <=> D-Ribulose 1,5-bisphosphate. Reaction R01523. No gene is listed for this step.

[Xylene degradation, xylene => methylbenzoate (module M00537, partly present)]
1) p-Xylene <=> 4-Methylbenzyl alcohol. Reaction R05288. No gene is listed for this step.
2) 4-Methylbenzyl alcohol <=> p-Tolualdehyde. 4-Methylbenzyl alcohol + NAD+ <=> p-Tolualdehyde + NADH + H+ (R05282, EC 1.1.1.90). Catalysed by aryl-alcohol dehydrogenase: xylB_1 (NCTC13651_00699).
3) p-Tolualdehyde <=> Toluate. p-Tolualdehyde + NADP+ + H2O <=> Toluate + NADPH + H+ (R05289, EC 1.2.1.28). Catalysed by benzaldehyde dehydrogenase (NAD): xylC (NCTC13651_00698).
4) New starting compound: o-Xylene <=> 2-Methylbenzyl alcohol. Reaction R05442. No gene is listed for this step.
5) 2-Methylbenzyl alcohol <=> 2-Methylbenzaldehyde. 2-Methylbenzyl alcohol + NAD+ <=> 2-Methylbenzaldehyde + NADH + H+ (R05348, EC 1.1.1.90). Catalysed by aryl-alcohol dehydrogenase: xylB_1.
6) 2-Methylbenzaldehyde <=> o-Toluate. 2-Methylbenzaldehyde + NADP+ + H2O <=> o-Toluate + NADPH + H+ (R05663, EC 1.2.1.28). Catalysed by benzaldehyde dehydrogenase (NAD): xylC.
7) New starting compound: m-Xylene <=> 3-Methylbenzyl alcohol. Reaction R05443. No gene is listed for this step.
8) 3-Methylbenzyl alcohol <=> 3-Methylbenzaldehyde. 3-Methylbenzyl alcohol + NAD+ <=> 3-Methylbenzaldehyde + NADH + H+ (R05347, EC 1.1.1.90). Catalysed by aryl-alcohol dehydrogenase: xylB_1.
9) 3-Methylbenzaldehyde <=> m-Methylbenzoate. 3-Methylbenzaldehyde + NADP+ + H2O <=> m-Methylbenzoate + NADPH + H+ (R05664, EC 1.2.1.28). Catalysed by benzaldehyde dehydrogenase (NAD): xylC.

[Assimilatory sulfate reduction, sulfate => H2S (module M00176, partly present)]
1) Sulfate <=> Adenylyl sulfate. ATP + Sulfate <=> Diphosphate + Adenylyl sulfate (R00529, EC 2.7.7.4). Catalysed by sulfate adenylyltransferase subunit 1: cysNC (NCTC13651_01543); sulfate adenylyltransferase subunit 2: cysD (NCTC13651_01542).
2) Adenylyl sulfate <=> 3'-Phosphoadenylyl sulfate. Reaction R00509. No gene is listed for this step.
3) 3'-Phosphoadenylyl sulfate <=> Sulfite. Thioredoxin + 3'-Phosphoadenylyl sulfate <=> Thioredoxin disulfide + Sulfite + Adenosine 3',5'-bisphosphate (R02021, EC 1.8.4.8). Catalysed by phosphoadenosine phosphosulfate reductase: cysH (NCTC13651_01541).
4) Sulfite <=> Hydrogen sulfide. Hydrogen sulfide + 6 Oxidized ferredoxin + 3 H2O <=> Sulfite + 6 Reduced ferredoxin + 6 H+ (R00859, EC 1.8.7.1). Catalysed by sulfite reductase (ferredoxin): sir (NCTC13651_00145).

[Denitrification, nitrate => nitrogen (module M00529, partly present)]
1) Nitrate <=> Nitrite. Reaction R00798 (narG, narY, narX_1), as in step 1 of module M00530.
2) Nitrite <=> Nitric oxide. Nitric oxide + H2O + Ferricytochrome c <=> Nitrite + Ferrocytochrome c + H+ (R00783, EC 1.7.2.1). Catalysed by nitrite reductase (NO-forming): aniA (NCTC13651_00417). Alternatively: Nitric oxide + H2O + Oxidized azurin <=> Nitrite + Reduced azurin + H+ (R00785, EC 1.7.2.1). Catalysed by nitrite reductase (NO-forming): aniA.
3) Nitric oxide <=> Nitrous oxide. Reaction R00294. No gene is listed for this step.
4) Nitrous oxide <=> Nitrogen. Reaction R02804. No gene is listed for this step.

[Ascorbate degradation, ascorbate => D-xylulose-5P (module M00550, partly present)]
1) Ascorbate <=> L-Ascorbate 6-phosphate. Reaction R07671. No gene is listed for this step.
2) L-Ascorbate 6-phosphate <=> 3-Dehydro-L-gulonate 6-phosphate. Reaction R07677. No gene is listed for this step.
3) 3-Dehydro-L-gulonate 6-phosphate <=> L-Xylulose 5-phosphate. 3-Dehydro-L-gulonate 6-phosphate + H+ <=> L-Xylulose 5-phosphate + CO2 (R07125, EC 4.1.1.85). Catalysed by 3-dehydro-L-gulonate-6-phosphate decarboxylase: ulaD (NCTC13651_00914).
4) L-Xylulose 5-phosphate <=> L-Ribulose 5-phosphate. L-Ribulose 5-phosphate <=> L-Xylulose 5-phosphate (R03244, EC 5.1.3.22). Catalysed by L-ribulose-5-phosphate 3-epimerase: ulaE (NCTC13651_00915).
5) L-Ribulose 5-phosphate <=> D-Xylulose 5-phosphate (R05850, EC 5.1.3.4). Catalysed by L-ribulose-5-phosphate 4-epimerase: ulaF (NCTC13651_00916).

[Toluene degradation, toluene => benzoate (module M00538, partly present)]
1) Toluene <=> Benzyl alcohol. Reaction R02550. No gene is listed for this step.
2) Benzyl alcohol <=> Benzaldehyde. Benzyl alcohol + NAD+ <=> Benzaldehyde + NADH + H+ (R01763, EC 1.1.1.90). Catalysed by aryl-alcohol dehydrogenase: xylB_1.
3) Benzaldehyde <=> Benzoate. Benzaldehyde + NAD+ + H2O <=> Benzoate + NADH + H+ (R01419, EC 1.2.1.28). Catalysed by benzaldehyde dehydrogenase (NAD): xylC.

[Further reactions]
- Acetyl-CoA <=> Malonyl-CoA. ATP + Acetyl-CoA + HCO3- <=> ADP + Orthophosphate + Malonyl-CoA (R00742, EC 6.4.1.2). Catalysed by acetyl-CoA/propionyl-CoA/long-chain acyl-CoA carboxylase, biotin carboxylase, biotin carboxyl carrier protein: accC (NCTC13651_01705).
- Propenoyl-CoA <=> Propanoyl-CoA. Propanoyl-CoA + NADP+ <=> Propenoyl-CoA + NADPH + H+ (R00919, EC 1.3.1.-). Catalysed by acrylyl-CoA reductase (NADPH): yhdH (NCTC13651_01624).
- Propanoyl-CoA <=> (S)-Methylmalonyl-CoA. ATP + Propanoyl-CoA + HCO3- <=> ADP + Orthophosphate + (S)-Methylmalonyl-CoA (R01859, EC 6.4.1.3). Catalysed by acetyl-CoA/propionyl-CoA/long-chain acyl-CoA carboxylase, biotin carboxylase, biotin carboxyl carrier protein: accC; propionyl-CoA/long-chain acyl-CoA carboxylase carboxyl transferase subunit: accD5 (NCTC13651_01700).
- (S)-Methylmalonyl-CoA <=> (R)-Methylmalonyl-CoA. (R)-Methylmalonyl-CoA <=> (S)-Methylmalonyl-CoA (R02765, EC 5.1.99.1). Catalysed by methylmalonyl-CoA/ethylmalonyl-CoA epimerase: NCTC13651_01202.
- (R)-Methylmalonyl-CoA <=> Succinyl-CoA (R00833, EC 5.4.99.2). Catalysed by methylmalonyl-CoA mutase: mutB (NCTC13651_02111), mutA (NCTC13651_02112).
- Succinate semialdehyde <=> 4-Hydroxybutanoic acid. 4-Hydroxybutanoic acid + NADP+ <=> Succinate semialdehyde + H+ + NADPH (R09281, EC 1.1.1.-). Catalysed by succinate semialdehyde reductase (NADPH): NCTC13651_01383.
- Acetoacetyl-CoA <=> Acetyl-CoA. 2 Acetyl-CoA <=> CoA + Acetoacetyl-CoA (R00238, EC 2.3.1.9). Catalysed by acetyl-CoA C-acetyltransferase: thlA (NCTC13651_00066).
- Acetaldehyde <=> Acetyl-CoA. Acetaldehyde + CoA + NAD+ <=> Acetyl-CoA + NADH + H+ (R00228, EC 1.2.1.10). Catalysed by acetaldehyde dehydrogenase (acetylating): adhE_1 (NCTC13651_01464).
- (2S)-Ethylmalonyl-CoA <=> (2R)-Ethylmalonyl-CoA (R09979, EC 5.1.99.1). Catalysed by methylmalonyl-CoA/ethylmalonyl-CoA epimerase: NCTC13651_01202.
- Oxaloacetate + Acetyl-CoA <=> Citrate. Citrate + CoA <=> Acetyl-CoA + H2O + Oxaloacetate (R00351, EC 2.3.3.1). Catalysed by citrate synthase: gltA2 (NCTC13651_00296).
- 2-Oxoglutarate <=> L-Glutamate. L-Glutamate + NADP+ + H2O <=> 2-Oxoglutarate + Ammonia + NADPH + H+ (R00248, EC 1.4.1.4). Catalysed by glutamate dehydrogenase (NADP+): gdhA (NCTC13651_02580).
- 5-Oxopentanoate <=> Glutarate. 5-Oxopentanoate + NAD+ + H2O <=> Glutarate + NADH + H+ (R02401, EC 1.2.1.20). Catalysed by succinate-semialdehyde dehydrogenase / glutarate-semialdehyde dehydrogenase: gabD (NCTC13651_01854).
- Glycine <=> L-Serine. 5,10-Methylenetetrahydrofolate + Glycine + H2O <=> Tetrahydrofolate + L-Serine (R00945, EC 2.1.2.1). Catalysed by glycine hydroxymethyltransferase: glyA_1 (NCTC13651_02376).
- D-Glycerate <=> 2-Phospho-D-glycerate. D-Glycerate + ATP <=> 2-Phospho-D-glycerate + ADP (R08572, EC 2.7.1.165). Catalysed by glycerate 2-kinase: glxK_1 (NCTC13651_00282).
- 2-Phospho-D-glycerate <=> Phosphoenolpyruvate. 2-Phospho-D-glycerate <=> Phosphoenolpyruvate + H2O (R00658, EC 4.2.1.11). Catalysed by enolase 1/2/3: eno (NCTC13651_00566).
- (3S)-3-Hydroxyadipyl-CoA <=> 3-Oxoadipyl-CoA. (3S)-3-Hydroxyadipyl-CoA + NAD+ <=> 3-Oxoadipyl-CoA + NADH + H+ (R06941, EC 1.1.1.157). Catalysed by 3-hydroxybutyryl-CoA dehydrogenase: paaH (NCTC13651_02062).
- Formate + Tetrahydrofolate <=> 10-Formyltetrahydrofolate. Tetrahydrofolate + Formate + ATP <=> ADP + Orthophosphate + 10-Formyltetrahydrofolate (R00943, EC 6.3.4.3). Catalysed by formate--tetrahydrofolate ligase: fhs (NCTC13651_02033).
- 10-Formyltetrahydrofolate <=> 5,10-Methenyltetrahydrofolate. 5,10-Methenyltetrahydrofolate + H2O <=> 10-Formyltetrahydrofolate + H+ (R01655, EC 3.5.4.9). Catalysed by methylenetetrahydrofolate dehydrogenase (NADP+) / methenyltetrahydrofolate cyclohydrolase: folD (NCTC13651_01728).
- 5,10-Methenyltetrahydrofolate <=> 5,10-Methylenetetrahydrofolate. 5,10-Methylenetetrahydrofolate + NADP+ <=> 5,10-Methenyltetrahydrofolate + NADPH (R01220, EC 1.5.1.5). Catalysed by methylenetetrahydrofolate dehydrogenase (NADP+) / methenyltetrahydrofolate cyclohydrolase: folD.
